A KEGG organism pathway
Organism: Comamonas terrigena (Prokaryotes > Bacteria > Betaproteobacteria > Comamonas)
Derived from the reference map by orthology, which does not show that the pathway is active here.
Only part of this genome's gene assignments is listed here. (part 5 of 7)

Further reactions:
  Delta1-Piperideine-2-carboxylate <=> L-Pipecolate. L-Pipecolate + NADP+ <=> Delta1-Piperideine-2-carboxylate + NADPH + H+ (R02203, EC 1.5.1.1). Catalysed by 1-piperideine-2-carboxylate/1-pyrroline-2-carboxylate reductase [NAD(P)H]: CT3_32400.
  L-2-Aminoadipate 6-semialdehyde <=> L-2-Aminoadipate (R13037). Catalysed by L-aminoadipate-semialdehyde dehydrogenase: CT3_19480.
  L-2-Aminoadipate <=> 2-Oxoadipate. L-2-Aminoadipate + 2-Oxoglutarate <=> 2-Oxoadipate + L-Glutamate (R01939, EC 2.6.1.39). Catalysed by 2-aminoadipate transaminase: avtA (CT3_03900), CT3_24840.
  Hydroxypyruvate <=> D-Glycerate. D-Glycerate + NAD+ <=> Hydroxypyruvate + NADH + H+ (R01388, EC 1.1.1.81). Catalysed by glyoxylate/hydroxypyruvate/2-ketogluconate reductase: CT3_14800; glyoxylate/hydroxypyruvate reductase: CT3_04840.
  D-Glycerate <=> 2-Phospho-D-glycerate. D-Glycerate + ATP <=> 2-Phospho-D-glycerate + ADP (R08572, EC 2.7.1.165). Catalysed by glycerate 2-kinase: CT3_30520.
  alpha-D-Glucose 6-phosphate <=> beta-D-Glucose 6-phosphate (R02739, EC 5.1.3.15, 5.3.1.9). Catalysed by glucose-6-phosphate 1-epimerase: CT3_06860; glucose-6-phosphate isomerase: pgi_1, pgi_2.
  Glycolate + Oxygen <=> Glyoxylate + Hydrogen peroxide (R00475, EC 1.1.3.15). Catalysed by glycolate dehydrogenase FAD-linked subunit: glcD (CT3_38090); glycolate dehydrogenase FAD-binding subunit: glcE (CT3_01570); glycolate dehydrogenase iron-sulfur subunit: glcF (CT3_01580).
  Glyoxylate + L-Glutamate <=> 2-Oxoglutarate + Glycine. Glycine + 2-Oxoglutarate <=> Glyoxylate + L-Glutamate (R00372, EC 2.6.1.-). Catalysed by 2-aminoadipate transaminase: avtA, CT3_24840.
  Glyoxylate <=> Glycine. L-Alanine + Glyoxylate <=> Pyruvate + Glycine (R00369, EC 2.6.1.-). Catalysed by 2-aminoadipate transaminase: avtA, CT3_24840.
  Hydroxypyruvate <=> D-Glycerate. D-Glycerate + NADP+ <=> Hydroxypyruvate + NADPH + H+ (R01392, EC 1.1.1.79, 1.1.1.81). Catalysed by glyoxylate/hydroxypyruvate/2-ketogluconate reductase: CT3_14800; glyoxylate/hydroxypyruvate reductase: CT3_04840.
  Uridine <=> alpha-D-Ribose 1-phosphate. Uridine + Orthophosphate <=> Uracil + alpha-D-Ribose 1-phosphate (R01876, EC 2.4.2.2). Catalysed by purine/pyrimidine-nucleoside phosphorylase: CT3_26700.
  Demethylmenaquinol <=> Menaquinol. Demethylmenaquinol + S-Adenosyl-L-methionine <=> Menaquinol + S-Adenosyl-L-homocysteine (R09736, EC 2.1.1.163). Catalysed by demethylmenaquinone methyltransferase / 2-methoxy-6-polyprenyl-1,4-benzoquinol methylase: ubiE (CT3_07500).
  4-Hydroxybenzoate + all-trans-Polyprenyl diphosphate <=> 4-Hydroxy-3-polyprenylbenzoate. all-trans-Polyprenyl diphosphate + 4-Hydroxybenzoate <=> 4-Hydroxy-3-polyprenylbenzoate + Diphosphate (R05000, EC 2.5.1.39). Catalysed by 4-hydroxybenzoate polyprenyltransferase: ubiA (CT3_38680).
  2-Polyprenyl-6-hydroxyphenol <=> 2-Polyprenyl-6-methoxyphenol. 2-Polyprenyl-6-hydroxyphenol + S-Adenosyl-L-methionine <=> 2-Polyprenyl-6-methoxyphenol + S-Adenosyl-L-homocysteine (R08769, EC 2.1.1.222). Catalysed by 2-polyprenyl-6-hydroxyphenyl methylase / 3-demethylubiquinone-9 3-methyltransferase: ubiG (CT3_18530).
  2-Methoxy-6-all-trans-polyprenyl-1,4-benzoquinol <=> 5-Methoxy-2-methyl-3-(all-trans-polyprenyl)benzene-1,4-diol. S-Adenosyl-L-methionine + 2-Methoxy-6-all-trans-polyprenyl-1,4-benzoquinol <=> S-Adenosyl-L-homocysteine + 5-Methoxy-2-methyl-3-(all-trans-polyprenyl)benzene-1,4-diol (R09737, EC 2.1.1.201). Catalysed by demethylmenaquinone methyltransferase / 2-methoxy-6-polyprenyl-1,4-benzoquinol methylase: ubiE.
  3-Demethylubiquinol <=> Ubiquinol. S-Adenosyl-L-methionine + 3-Demethylubiquinol <=> S-Adenosyl-L-homocysteine + Ubiquinol (R12657, EC 2.1.1.64). Catalysed by 2-polyprenyl-6-hydroxyphenyl methylase / 3-demethylubiquinone-9 3-methyltransferase: ubiG.
  5-Carboxy-2-pentenoyl-CoA <=> (3S)-3-Hydroxyadipyl-CoA. 5-Carboxy-2-pentenoyl-CoA + H2O <=> (3S)-3-Hydroxyadipyl-CoA (R06942, EC 4.2.1.17). Catalysed by enoyl-CoA hydratase: paaF.
  (3S)-3-Hydroxyadipyl-CoA <=> 3-Oxoadipyl-CoA. (3S)-3-Hydroxyadipyl-CoA + NAD+ <=> 3-Oxoadipyl-CoA + NADH + H+ (R06941, EC 1.1.1.157). Catalysed by 3-hydroxybutyryl-CoA dehydrogenase: hbdA (CT3_37490), CT3_39200.
  3-Oxoadipyl-CoA <=> Succinyl-CoA. Succinyl-CoA + Acetyl-CoA <=> CoA + 3-Oxoadipyl-CoA (R00829, EC 2.3.1.16). Catalysed by acetyl-CoA acyltransferase: CT3_36370.
  Coproporphyrin III <=> Fe-coproporphyrin III. Fe-coproporphyrin III + 2 H+ <=> Coproporphyrin III + Fe2+ (R11329, EC 4.99.1.9). Catalysed by protoporphyrin/coproporphyrin ferrochelatase: hemH.
  D-Mannose 6-phosphate <=> D-Mannose 1-phosphate (R01818, EC 5.4.2.8). Catalysed by phosphomannomutase: pgm (CT3_21210).
  Pyruvate <=> L-Alanine. L-Alanine + 2-Oxoglutarate <=> Pyruvate + L-Glutamate (R00258, EC 2.6.1.2). Catalysed by alanine-synthesizing transaminase: CT3_33630.
  Anthraniloyl-CoA <=> 2-Methylquinolin-4-ol. Anthraniloyl-CoA + 2 Malonyl-CoA <=> 2-Methylquinolin-4-ol + 3 CO2 + 3 CoA (R12049, EC 2.3.1.-). Catalysed by acyl carrier protein: acpP (CT3_34180).
  Indoleglycerol phosphate <=> Indole. Indoleglycerol phosphate <=> Indole + D-Glyceraldehyde 3-phosphate (R02340, EC 4.2.1.20). Catalysed by tryptophan synthase alpha chain: trpA; tryptophan synthase beta chain: trpB2, trpB.
  Acetate <=> Acetyl-CoA. ATP + Acetate + CoA <=> AMP + Diphosphate + Acetyl-CoA (R00235, EC 6.2.1.1). Catalysed by acetyl-CoA synthetase: acsA (CT3_14470).
  D-Glucose 1-phosphate <=> UDP-glucose. UTP + D-Glucose 1-phosphate <=> Diphosphate + UDP-glucose (R00289, EC 2.7.7.9). Catalysed by UTP--glucose-1-phosphate uridylyltransferase: galU-1 (CT3_07940).
  L-Gulonate <=> L-Gulono-1,4-lactone. L-Gulono-1,4-lactone + H2O <=> L-Gulonate (R02933, EC 3.1.1.17). Catalysed by gluconolactonase: CT3_30860.
  5,10-Methylenetetrahydrofolate <=> 5-Methyltetrahydrofolate. 5-Methyltetrahydrofolate + NAD+ <=> 5,10-Methylenetetrahydrofolate + NADH + H+ (R07168, EC 1.5.1.54). Catalysed by methylenetetrahydrofolate reductase (NADH): metF (CT3_05140).
  Thiamin monophosphate <=> Thiamine. Thiamin monophosphate + H2O <=> Thiamine + Orthophosphate (R02135, EC 3.1.3.100). Catalysed by ribosome biogenesis GTPase / thiamine phosphate phosphatase: rsgA (CT3_09160).
  UDP-N-acetyl-alpha-D-glucosamine <=> UDP-2-acetamido-2,6-dideoxy-beta-L-arabino-hexos-4-ulose. UDP-N-acetyl-alpha-D-glucosamine <=> UDP-2-acetamido-2,6-dideoxy-beta-L-arabino-hexos-4-ulose + H2O (R09697, EC 4.2.1.115). Catalysed by UDP-N-acetylglucosamine 4,6-dehydratase: wbjB (CT3_36490).
  2-trans,6-trans-Farnesal <=> Farnesoic acid. 2-trans,6-trans-Farnesal + NAD+ + H2O <=> Farnesoic acid + NADH + H+ (R08146, EC 1.2.1.3). Catalysed by aldehyde dehydrogenase (NAD+): CT3_13900.
  N-Formyl-L-glutamate <=> L-Glutamate. N-Formyl-L-glutamate + H2O <=> Formate + L-Glutamate (R00525, EC 3.5.1.68). Catalysed by N-formylglutamate deformylase: hutG (CT3_00750).
  L-Threonine <=> 2-Oxobutanoate. L-Threonine <=> 2-Oxobutanoate + Ammonia (R00996, EC 4.3.1.19). Catalysed by threonine dehydratase: tdcB (CT3_00670), ilvA (CT3_06110).
  S-Adenosyl-L-homocysteine <=> S-Ribosyl-L-homocysteine. S-Adenosyl-L-homocysteine + H2O <=> S-Ribosyl-L-homocysteine + Adenine (R00194, EC 3.2.2.9). Catalysed by adenosylhomocysteine nucleosidase: CT3_40020.
  Ammonia <=> L-Glutamine. ATP + L-Glutamate + Ammonia <=> ADP + Orthophosphate + L-Glutamine (R00253, EC 6.3.1.2). Catalysed by glutamine synthetase: glnA (CT3_30170).
  Very-long-chain acyl-CoA <=> Very-long-chain alpha-carboxyacyl-CoA. ATP + Very-long-chain acyl-CoA + HCO3- <=> ADP + Orthophosphate + Very-long-chain alpha-carboxyacyl-CoA (R13256, EC 6.4.1.-). Catalysed by acetyl-CoA/propionyl-CoA/long-chain acyl-CoA carboxylase, biotin carboxylase, biotin carboxyl carrier protein: CT3_05650, CT3_22500.
  (2R)-3-Sulfolactate <=> 3-Sulfopyruvate. (2R)-3-Sulfolactate + NAD+ <=> 3-Sulfopyruvate + NADH + H+ (R07136, EC 1.1.1.37). Catalysed by malate dehydrogenase: mdH.
  L-Arginine <=> L-Ornithine + Urea. L-Arginine + H2O <=> L-Ornithine + Urea (R00551, EC 3.5.3.1). Catalysed by arginase: CT3_15100, CT3_25030.
  Sedoheptulose 7-phosphate <=> D-glycero-beta-D-manno-Heptose 7-phosphate (R05645, EC 5.3.1.28). Catalysed by D-sedoheptulose 7-phosphate isomerase: CT3_38370.
  D-glycero-beta-D-manno-Heptose 1,7-bisphosphate <=> D-glycero-beta-D-manno-Heptose 1-phosphate. D-glycero-beta-D-manno-Heptose 1,7-bisphosphate + H2O <=> D-glycero-beta-D-manno-Heptose 1-phosphate + Orthophosphate (R05647, EC 3.1.3.82). Catalysed by D-glycero-D-manno-heptose 1,7-bisphosphate phosphatase: CT3_36660.
  L-Aspartate <=> Iminoaspartate. L-Aspartate + NAD+ <=> Iminoaspartate + NADH + H+ (R07410, EC 1.4.1.21). Catalysed by aspartate dehydrogenase: nadX (CT3_40030).
  L-Aspartate <=> Iminoaspartate. L-Aspartate + NADP+ <=> Iminoaspartate + NADPH + H+ (R07407, EC 1.4.1.21). Catalysed by aspartate dehydrogenase: nadX.
  Propanoyl-CoA <=> Propenoyl-CoA. Electron-transferring flavoprotein + Propanoyl-CoA <=> Reduced electron-transferring flavoprotein + Propenoyl-CoA (R04432, EC 1.3.8.1). Catalysed by butyryl-CoA dehydrogenase: CT3_04670.
  3-Oxopropanoate <=> Acetyl-CoA. 3-Oxopropanoate + CoA + NAD+ <=> Acetyl-CoA + CO2 + NADH + H+ (R00705, EC 1.2.1.18, 1.2.1.27). Catalysed by malonate-semialdehyde dehydrogenase (acetylating) / methylmalonate-semialdehyde dehydrogenase: mmsA (CT3_19560), mmsA-2 (CT3_41110).
  3-Oxopropanoate <=> Acetyl-CoA. 3-Oxopropanoate + CoA + NADP+ <=> Acetyl-CoA + CO2 + NADPH + H+ (R00706, EC 1.2.1.18). Catalysed by malonate-semialdehyde dehydrogenase (acetylating) / methylmalonate-semialdehyde dehydrogenase: mmsA, mmsA-2.
  5-Carboxymethyl-2-hydroxymuconate <=> 5-Carboxy-2-oxohept-3-enedioate (R04379, EC 5.3.3.10). Catalysed by 5-carboxymethyl-2-hydroxymuconate isomerase: CT3_10180.
  Acetoacetate <=> (R)-3-Hydroxybutanoate. (R)-3-Hydroxybutanoate + NAD+ <=> Acetoacetate + NADH + H+ (R01361, EC 1.1.1.30). Catalysed by 3-hydroxybutyrate dehydrogenase: bdhA (CT3_28560).
  1-Dephospho-KDO2-lipid A <=> 1-PEtN-KDO2-lipid A. Phosphatidylethanolamine + 1-Dephospho-KDO2-lipid A <=> Diacylglycerol + 1-PEtN-KDO2-lipid A (R12202, EC 2.7.8.43). Catalysed by lipid A ethanolaminephosphotransferase: yjdB (CT3_38270).
  (Z)-3-Ureidoacrylate peracid <=> (Z)-3-Peroxyaminoacrylate. (Z)-3-Ureidoacrylate peracid + H2O <=> (Z)-3-Peroxyaminoacrylate + Carbamate (R09947, EC 3.5.1.110). Catalysed by ureidoacrylate peracid hydrolase: rutB (CT3_21680).
  L-Serine <=> Pyruvate. L-Serine <=> Pyruvate + Ammonia (R00220, EC 4.3.1.17, 4.3.1.19). Catalysed by L-serine dehydratase: sdaA (CT3_29390); threonine dehydratase: tdcB, ilvA.
  3-Aminopropanal <=> beta-Alanine. 3-Aminopropanal + NAD+ + H2O <=> beta-Alanine + NADH + H+ (R00904, EC 1.2.1.3). Catalysed by aldehyde dehydrogenase (NAD+): CT3_13900.
  8-Amino-7-(carboxyamino)nonanoate <=> Dethiobiotin. 8-Amino-7-(carboxyamino)nonanoate + ATP <=> Dethiobiotin + ADP + Orthophosphate (R12934, EC 6.3.3.3). Catalysed by dethiobiotin synthetase: bioD.
  CDP-4-dehydro-6-deoxy-D-glucose <=> CDP-4-dehydro-3,6-dideoxy-D-glucose. CDP-4-dehydro-3,6-dideoxy-D-glucose + NAD+ + H2O <=> CDP-4-dehydro-6-deoxy-D-glucose + NADH + H+ (R03391, EC 1.17.1.1). Catalysed by CDP-4-dehydro-6-deoxyglucose reductase, E3: ascD (CT3_32030).
  CDP-4-dehydro-6-deoxy-D-glucose <=> CDP-4-dehydro-3,6-dideoxy-D-glucose. CDP-4-dehydro-3,6-dideoxy-D-glucose + NADP+ + H2O <=> CDP-4-dehydro-6-deoxy-D-glucose + NADPH + H+ (R03392, EC 1.17.1.1). Catalysed by CDP-4-dehydro-6-deoxyglucose reductase, E3: ascD.
  1D-myo-Inositol 3-phosphate <=> myo-Inositol. 1D-myo-Inositol 3-phosphate + H2O <=> myo-Inositol + Orthophosphate (R01187, EC 3.1.3.25). Catalysed by myo-inositol-1(or 4)-monophosphatase: suhB (CT3_11330).
  L-Arginine <=> Agmatine. L-Arginine <=> Agmatine + CO2 (R00566, EC 4.1.1.19). Catalysed by arginine decarboxylase: CT3_16080.
  (S)-Malate <=> Pyruvate + CO2. (S)-Malate + NADP+ <=> Pyruvate + CO2 + NADPH + H+ (R00216, EC 1.1.1.40). Catalysed by malate dehydrogenase (oxaloacetate-decarboxylating)(NADP+): maeB (CT3_32680), maeB1 (CT3_41250).
  UDP-alpha-D-galactose <=> UDP-glucose. UDP-glucose <=> UDP-alpha-D-galactose (R00291, EC 5.1.3.2). Catalysed by UDP-glucose 4-epimerase: galE-2 (CT3_06960).
  dTDP-4-oxo-6-deoxy-D-glucose <=> dTDP-4-amino-4,6-dideoxy-D-glucose. dTDP-4-amino-4,6-dideoxy-D-glucose + 2-Oxoglutarate <=> dTDP-4-oxo-6-deoxy-D-glucose + L-Glutamate (R02773, EC 2.6.1.33). Catalysed by dTDP-4-amino-4,6-dideoxy-D-glucose/dTDP-4-amino-2,4-dideoxy-beta-L-xylose transaminase: CT3_36500.
  2,5-Dioxopentanoate <=> 2-Oxoglutarate. 2,5-Dioxopentanoate + NADP+ + H2O <=> 2-Oxoglutarate + NADPH + H+ (R00264, EC 1.2.1.3). Catalysed by aldehyde dehydrogenase (NAD+): CT3_13900.
  (S)-1-Pyrroline-5-carboxylate <=> L-Proline. L-Proline + NAD+ <=> (S)-1-Pyrroline-5-carboxylate + NADH + H+ (R01248, EC 1.5.1.2). Catalysed by pyrroline-5-carboxylate reductase: proC.
  4-Amino-5-hydroxymethyl-2-methylpyrimidine diphosphate + 4-Methyl-5-(2-phosphooxyethyl)thiazole <=> Thiamin monophosphate. 4-Amino-5-hydroxymethyl-2-methylpyrimidine diphosphate + 4-Methyl-5-(2-phosphooxyethyl)thiazole <=> Diphosphate + Thiamin monophosphate (R03223, EC 2.5.1.3). Catalysed by thiamine-phosphate pyrophosphorylase: CT3_17250.
  Succinate semialdehyde <=> Succinate. Succinate semialdehyde + NAD+ + H2O <=> Succinate + NADH + H+ (R00713, EC 1.2.1.16). Catalysed by succinate-semialdehyde dehydrogenase / glutarate-semialdehyde dehydrogenase: CT3_05870, gabD.
  Succinate semialdehyde <=> Succinate. Succinate semialdehyde + NADP+ + H2O <=> Succinate + NADPH + H+ (R00714, EC 1.2.1.16, 1.2.1.79). Catalysed by succinate-semialdehyde dehydrogenase / glutarate-semialdehyde dehydrogenase: CT3_05870, gabD.
  Prephenate <=> L-Arogenate. Oxaloacetate + L-Arogenate <=> L-Aspartate + Prephenate (R01731, EC 2.6.1.57). Catalysed by aromatic-amino-acid transaminase: tyrB-2.
  L-Ornithine <=> D-Ornithine (R00672, EC 5.1.1.10). Catalysed by amino-acid racemase: CT3_27480.
  L-Arogenate <=> L-Phenylalanine. L-Arogenate <=> L-Phenylalanine + H2O + CO2 (R00691, EC 4.2.1.51). Catalysed by chorismate mutase / prephenate dehydratase: pheA.
  D-Arginine <=> 5-Guanidino-2-oxopentanoate. D-Arginine + Acceptor + H2O <=> 5-Guanidino-2-oxopentanoate + Ammonia + Reduced acceptor (R11018, EC 1.4.99.6). Catalysed by D-arginine dehydrogenase: dauA (CT3_40880).
  Hexadecanoic acid <=> Palmitoyl-CoA. ATP + Hexadecanoic acid + CoA <=> AMP + Palmitoyl-CoA + Diphosphate (R01280, EC 6.2.1.3). Catalysed by long-chain-fatty-acid---CoA ligase: fadD_1 (CT3_36820), CT3_37720, fadD_2 (CT3_40040).
  Ubiquinone + NADH + H+ => Ubiquinol + NAD+. Ubiquinone + NADH + H+ + 4 H+ <=> Ubiquinol + NAD+ + 4 H+ (R11945, EC 7.1.1.2). Catalysed by NADH-quinone oxidoreductase subunit A: nuoA (CT3_10720); NADH-quinone oxidoreductase subunit B: nuoB1 (CT3_10730); NADH-quinone oxidoreductase subunit C: nuoC (CT3_10740); NADH-quinone oxidoreductase subunit D: nuoD (CT3_10750); NADH-quinone oxidoreductase subunit E: nuoE (CT3_10760); NADH-quinone oxidoreductase subunit F: nuoF (CT3_10770); NADH-quinone oxidoreductase subunit G: nuoG (CT3_10780); NADH-quinone oxidoreductase subunit H: nuoH (CT3_10790); NADH-quinone oxidoreductase subunit I: nuoI (CT3_10800); NADH-quinone oxidoreductase subunit J: nuoJ (CT3_10810); NADH-quinone oxidoreductase subunit K: nuoK (CT3_10820); NADH-quinone oxidoreductase subunit L: nuoL (CT3_10830); NADH-quinone oxidoreductase subunit M: nuoM (CT3_10840); NADH-quinone oxidoreductase subunit N: nuoN (CT3_10850).
  D-Ribose 5-phosphate <=> 5-Phospho-alpha-D-ribose 1-diphosphate. ATP + D-Ribose 5-phosphate <=> AMP + 5-Phospho-alpha-D-ribose 1-diphosphate (R01049, EC 2.7.6.1). Catalysed by ribose-phosphate pyrophosphokinase: prs (CT3_07740).
  Thiosulfate <=> Sulfate. Thiosulfate + 5 H2O + 8 Ferricytochrome c <=> 2 Sulfate + 8 Ferrocytochrome c + 10 H+ (R10151). Catalysed by sulfur-oxidizing protein SoxY: CT3_10300; sulfur-oxidizing protein SoxZ: soxZ (CT3_10290).
  Hydrogen sulfide <=> Sulfur. Hydrogen sulfide + 2 Ferricytochrome c <=> Sulfur + 2 Ferrocytochrome c + 2 H+ (R09499, EC 1.8.2.3). Catalysed by sulfide dehydrogenase [flavocytochrome c] flavoprotein chain: CT3_10340; cytochrome subunit of sulfide dehydrogenase: CT3_10350.
  2-Oxoadipate <=> Glutaryl-CoA. 2-Oxoadipate + CoA + NAD+ <=> Glutaryl-CoA + CO2 + NADH + H+ (R01933, EC 1.2.1.-). Catalysed by dihydrolipoyl dehydrogenase: CT3_09440, lpdA, odhL; 2-oxoglutarate dehydrogenase E2 component (dihydrolipoamide succinyltransferase): sucB.
  (2S)-3-Sulfolactaldehyde <=> (2S)-2,3-Dihydroxypropane-1-sulfonate. (2S)-2,3-Dihydroxypropane-1-sulfonate + NAD+ <=> (2S)-3-Sulfolactaldehyde + NADH + H+ (R10719, EC 1.1.1.373). Catalysed by 4-hydroxybutyrate dehydrogenase / sulfolactaldehyde 3-reductase: yihU (CT3_33130).
  Malonyl-[acyl-carrier protein] + Hexadecanoyl-[acp] <=> 3-Oxostearoyl-[acp]. Hexadecanoyl-[acp] + Malonyl-[acyl-carrier protein] <=> 3-Oxostearoyl-[acp] + Acyl-carrier protein + CO2 (R07762, EC 2.3.1.179, 2.3.1.41). Catalysed by 3-oxoacyl-[acyl-carrier-protein] synthase I: fabB; 3-oxoacyl-[acyl-carrier-protein] synthase II: fabF, fabF2.
  3-Oxostearoyl-[acp] <=> (3R)-3-Hydroxyoctadecanoyl-[acyl-carrier protein]. 3-Oxostearoyl-[acp] + NADPH + H+ <=> (3R)-3-Hydroxyoctadecanoyl-[acyl-carrier protein] + NADP+ (R07763, EC 1.1.1.100). Catalysed by 3-oxoacyl-[acyl-carrier protein] reductase: CT3_08490, CT3_13720, CT3_17040, CT3_31800, fabG_2.
  (3R)-3-Hydroxyoctadecanoyl-[acyl-carrier protein] <=> (2E)-Octadecenoyl-[acp]. (3R)-3-Hydroxyoctadecanoyl-[acyl-carrier protein] <=> (2E)-Octadecenoyl-[acp] + H2O (R07764, EC 2.3.1.-, 4.2.1.-). Catalysed by 3-hydroxyacyl-[acyl-carrier-protein] dehydratase: fabZ.
  (2E)-Octadecenoyl-[acp] <=> Octadecanoyl-[acyl-carrier protein]. (2E)-Octadecenoyl-[acp] + NADH + H+ <=> Octadecanoyl-[acyl-carrier protein] + NAD+ (R07765, EC 1.3.1.9). Catalysed by enoyl-[acyl-carrier protein] reductase I: fabI, CT3_37450.
  Retinol <=> Retinal. Retinol + NAD+ <=> Retinal + NADH + H+ (R02124, EC 1.1.1.1). Catalysed by S-(hydroxymethyl)glutathione dehydrogenase / alcohol dehydrogenase: adhC (CT3_30600); alcohol dehydrogenase, propanol-preferring: adhA (CT3_36910).
  CoA <=> Acyl-carrier protein. CoA + Apo-[acyl-carrier protein] <=> Adenosine 3',5'-bisphosphate + Acyl-carrier protein (R01625, EC 2.7.8.7). Catalysed by holo-[acyl-carrier protein] synthase: acpS (CT3_34070).
  Acetyl-CoA <=> Malonyl-CoA. Malonyl-CoA <=> Acetyl-CoA + CO2 (R00233, EC 4.1.1.9). Catalysed by malonyl-CoA decarboxylase: CT3_14610.
  Acetoacetyl-CoA <=> Acetoacetate. Succinyl-CoA + Acetoacetate <=> Succinate + Acetoacetyl-CoA (R00410, EC 2.8.3.5). Catalysed by 3-oxoacid CoA-transferase subunit A: CT3_22650; 3-oxoacid CoA-transferase subunit B: CT3_22630.
  Acetoacetyl-CoA <=> Acetoacetate. ATP + Acetoacetate + CoA <=> AMP + Diphosphate + Acetoacetyl-CoA (R01357, EC 6.2.1.16). Catalysed by acetoacetyl-CoA synthetase: CT3_00520.
  Acetoacetyl-CoA <=> (S)-3-Hydroxybutanoyl-CoA. (S)-3-Hydroxybutanoyl-CoA + NADP+ <=> Acetoacetyl-CoA + NADPH + H+ (R01976, EC 1.1.1.157). Catalysed by 3-hydroxybutyryl-CoA dehydrogenase: hbdA, CT3_39200.
  (R)-3-Hydroxybutanoyl-CoA <=> Poly-beta-hydroxybutyrate. n (R)-3-Hydroxybutanoyl-CoA <=> Poly-beta-hydroxybutyrate + n CoA (R04254, EC 2.3.1.304). Catalysed by poly[(R)-3-hydroxyalkanoate] polymerase subunit PhaC: phbC_1 (CT3_19750), phbC_2 (CT3_37470).
  Poly-beta-hydroxybutyrate <=> (R)-3-((R)-3-Hydroxybutanoyloxy)butanoate. Poly-beta-hydroxybutyrate + H2O <=> Poly[(R)-3-hydroxybutanoate]x + (R)-3-((R)-3-Hydroxybutanoyloxy)butanoate (R05118, EC 3.1.1.75). Catalysed by poly(3-hydroxybutyrate) depolymerase: phaZ (CT3_19890).
  3-Oxopropanoate <=> beta-Alanine. L-Alanine + 3-Oxopropanoate <=> Pyruvate + beta-Alanine (R00907, EC 2.6.1.18). Catalysed by beta-alanine--pyruvate transaminase: CT3_41100.
  Propanoyl-CoA <=> Propanoyl phosphate. Propanoyl-CoA + Orthophosphate <=> Propanoyl phosphate + CoA (R00921, EC 2.3.1.8). Catalysed by phosphate acetyltransferase: CT3_37440.
  Propanoyl-CoA <=> 2-Methylacetoacetyl-CoA. Propanoyl-CoA + Acetyl-CoA <=> CoA + 2-Methylacetoacetyl-CoA (R00927, EC 2.3.1.16). Catalysed by acetyl-CoA acyltransferase: CT3_36370.
  2,5-Dichloro-4-oxohex-2-enedioate <=> 2,5-Dichloro-carboxymethylenebut-2-en-4-olide. 2,5-Dichloro-carboxymethylenebut-2-en-4-olide + H2O <=> 2,5-Dichloro-4-oxohex-2-enedioate (R06835, EC 3.1.1.45). Catalysed by carboxymethylenebutenolidase: CT3_02220, CT3_34630.
  Fumarate <=> L-Aspartate. L-Aspartate <=> Fumarate + Ammonia (R00490, EC 4.3.1.1). Catalysed by aspartate ammonia-lyase: aspA (CT3_07900).
  L-Glutamate <=> L-Glutamine. L-Glutamine + H2O <=> L-Glutamate + Ammonia (R00256, EC 3.5.1.38, 6.3.5.5). Catalysed by carbamoyl-phosphate synthase large subunit: carB; carbamoyl-phosphate synthase small subunit: carA; glutamin-(asparagin-)ase: ansB (CT3_03740).
  L-Glutamate <=> D-Glutamate (R00260, EC 5.1.1.3). Catalysed by glutamate racemase: murI (CT3_14130).
  2-Oxoglutarate <=> L-Glutamate. 2 L-Glutamate + NADP+ <=> L-Glutamine + 2-Oxoglutarate + NADPH + H+ (R00114, EC 1.4.1.13). Catalysed by glutamate synthase (NADPH) large chain: glt1; glutamate synthase (NADPH) small chain: gltD.
  L-Glutamate <=> (S)-1-Pyrroline-5-carboxylate. (S)-1-Pyrroline-5-carboxylate + NAD+ + 2 H2O <=> L-Glutamate + NADH + H+ (R00707, EC 1.2.1.88). Catalysed by 1-pyrroline-5-carboxylate dehydrogenase: CT3_03510; RHH-type transcriptional regulator, proline utilization regulon repressor / proline dehydrogenase / delta 1-pyrroline-5-carboxylate dehydrogenase: CT3_15160.
  2-Oxoglutarate <=> L-Glutamate. L-Glutamate + NAD+ + H2O <=> 2-Oxoglutarate + Ammonia + NADH + H+ (R00243, EC 1.4.1.3). Catalysed by glutamate dehydrogenase (NAD(P)+): gdhA_1.
  Glyoxylate <=> Glycolate. Glycolate + NADP+ <=> Glyoxylate + NADPH + H+ (R00465, EC 1.1.1.79). Catalysed by glyoxylate/hydroxypyruvate/2-ketogluconate reductase: CT3_14800; glyoxylate/hydroxypyruvate reductase: CT3_04840.
  L-erythro-4-Hydroxyglutamate <=> L-1-Pyrroline-3-hydroxy-5-carboxylate. L-1-Pyrroline-3-hydroxy-5-carboxylate + NAD+ + 2 H2O <=> L-erythro-4-Hydroxyglutamate + NADH + H+ (R04444, EC 1.2.1.88). Catalysed by 1-pyrroline-5-carboxylate dehydrogenase: CT3_03510; RHH-type transcriptional regulator, proline utilization regulon repressor / proline dehydrogenase / delta 1-pyrroline-5-carboxylate dehydrogenase: CT3_15160.
  L-erythro-4-Hydroxyglutamate <=> L-1-Pyrroline-3-hydroxy-5-carboxylate. L-1-Pyrroline-3-hydroxy-5-carboxylate + NADP+ + 2 H2O <=> L-erythro-4-Hydroxyglutamate + NADPH + H+ (R04445, EC 1.2.1.88). Catalysed by 1-pyrroline-5-carboxylate dehydrogenase: CT3_03510; RHH-type transcriptional regulator, proline utilization regulon repressor / proline dehydrogenase / delta 1-pyrroline-5-carboxylate dehydrogenase: CT3_15160.
  L-erythro-4-Hydroxyglutamate <=> L-4-Hydroxyglutamate semialdehyde. L-erythro-4-Hydroxyglutamate + NADH + H+ <=> L-4-Hydroxyglutamate semialdehyde + NAD+ + H2O (R05051, EC 1.2.1.88). Catalysed by 1-pyrroline-5-carboxylate dehydrogenase: CT3_03510; RHH-type transcriptional regulator, proline utilization regulon repressor / proline dehydrogenase / delta 1-pyrroline-5-carboxylate dehydrogenase: CT3_15160.
  Glyoxylate <=> Glycolate. Glycolate + Acceptor <=> Glyoxylate + Reduced acceptor (R00476, EC 1.1.99.14). Catalysed by glycolate dehydrogenase FAD-linked subunit: glcD; glycolate dehydrogenase FAD-binding subunit: glcE; glycolate dehydrogenase iron-sulfur subunit: glcF.
  Pyridoxine <=> Pyridoxine phosphate. ATP + Pyridoxine <=> ADP + Pyridoxine phosphate (R01909, EC 2.7.1.35). Catalysed by pyridoxine kinase: pdxY (CT3_02000).
  D-Threonine <=> Glycine. D-Threonine <=> Glycine + Acetaldehyde (R08195, EC 4.1.2.42). Catalysed by D-threonine aldolase: CT3_33100.
  alpha-Aminopropiononitrile <=> Alanine. alpha-Aminopropiononitrile + 2 H2O <=> Alanine + Ammonia (R03542, EC 3.5.5.1). Catalysed by nitrilase: CT3_39300.
  gamma-Amino-gamma-cyanobutanoate <=> Glutamate. gamma-Amino-gamma-cyanobutanoate + 2 H2O <=> Glutamate + Ammonia (R01887, EC 3.5.5.1). Catalysed by nitrilase: CT3_39300.
  L-Aspartate <=> D-Aspartate (R00491, EC 5.1.1.13). Catalysed by aspartate racemase: CT3_00420, CT3_30590.
  Pyruvate <=> (S)-Lactate. (S)-Lactate + 2 Ferricytochrome c <=> Pyruvate + 2 Ferrocytochrome c + 2 H+ (R00196, EC 1.1.2.3). Catalysed by L-lactate dehydrogenase (cytochrome): lldD_1 (CT3_34430), lldD_2 (CT3_34450).
  Acetate <=> Acetyl-CoA. ATP + Acetate + CoA <=> ADP + Acetyl-CoA + Orthophosphate (R00229, EC 6.2.1.13). Catalysed by acetate---CoA ligase (ADP-forming): bioW (CT3_11400).
  Acetate <=> Acetyl adenylate. ATP + Acetate <=> Diphosphate + Acetyl adenylate (R00316, EC 6.2.1.1). Catalysed by acetyl-CoA synthetase: acsA.
  Acetyl adenylate <=> Acetyl-CoA. Acetyl adenylate + CoA <=> AMP + Acetyl-CoA (R00236, EC 6.2.1.1). Catalysed by acetyl-CoA synthetase: acsA.
  Acetaldehyde <=> Acetate. Acetaldehyde + NAD+ + H2O <=> Acetate + NADH + H+ (R00710, EC 1.2.1.3). Catalysed by aldehyde dehydrogenase (NAD+): CT3_13900.
  Acetaldehyde <=> Acetate. Acetaldehyde + NADP+ + H2O <=> Acetate + NADPH + H+ (R00711, EC 1.2.1.-). Catalysed by aldehyde dehydrogenase: aldA (CT3_36900).
  Acetaldehyde <=> Phosphonoacetaldehyde. Phosphonoacetaldehyde + H2O <=> Acetaldehyde + Orthophosphate (R00747, EC 3.11.1.1). Catalysed by phosphonoacetaldehyde hydrolase: phnX (CT3_30690).
  Pyruvate <=> (R)-Lactate. (R)-Lactate + 2 Ferricytochrome c <=> Pyruvate + 2 Ferrocytochrome c + 2 H+ (R00197, EC 1.1.2.4). Catalysed by D-lactate dehydrogenase (cytochrome): CT3_00360.
  Pyruvate <=> Acetyl-CoA. Pyruvate + CoA + NAD+ <=> Acetyl-CoA + CO2 + NADH + H+ (R00209, EC 1.2.1.104). Catalysed by pyruvate dehydrogenase E1 component: aceE (CT3_21820); dihydrolipoyl dehydrogenase: CT3_09440, lpdA, odhL; pyruvate dehydrogenase E2 component (dihydrolipoyllysine-residue acetyltransferase): aceF (CT3_21810).
  Pyruvate <=> (S)-Lactate. (S)-Lactate + NAD+ <=> Pyruvate + NADH + H+ (R00703, EC 1.1.1.27). Catalysed by L-lactate dehydrogenase: ldh (CT3_01810).
  Pyruvate <=> L-Cysteine. L-Cysteine + H2O <=> Hydrogen sulfide + Pyruvate + Ammonia (R00782, EC 4.4.1.13). Catalysed by cysteine-S-conjugate beta-lyase: metC.
  L-Cystine <=> Thiocysteine. L-Cystine + H2O <=> Pyruvate + Ammonia + Thiocysteine (R02408, EC 4.4.1.13). Catalysed by cysteine-S-conjugate beta-lyase: metC.
  D-Alanine <=> D-Alanyl-D-alanine. ATP + 2 D-Alanine <=> ADP + Orthophosphate + D-Alanyl-D-alanine (R01150, EC 6.3.2.4). Catalysed by D-alanine-D-alanine ligase: ddlB (CT3_35460).
  Pyruvate <=> Mercaptopyruvate. Mercaptopyruvate + Thioredoxin <=> Hydrogen sulfide + Pyruvate + Thioredoxin disulfide (R03105, EC 2.8.1.2). Catalysed by thiosulfate/3-mercaptopyruvate sulfurtransferase: CT3_20480.
  L-Cysteine <=> D-Cysteine (R00903, EC 5.1.1.10). Catalysed by amino-acid racemase: CT3_27480.
  L-Cysteine + [Enzyme]-cysteine <=> [Enzyme]-S-sulfanylcysteine. [Enzyme]-cysteine + L-Cysteine <=> [Enzyme]-S-sulfanylcysteine + L-Alanine (R07460, EC 2.8.1.7). Catalysed by cysteine desulfurase: iscS (CT3_18920).
  Phosphoenolpyruvate <=> Pyruvate. Nucleoside triphosphate + Pyruvate <=> NDP + Phosphoenolpyruvate (R02320, EC 2.7.1.40). Catalysed by pyruvate kinase: pyk.
  2-Oxoglutarate <=> Succinyl-CoA. 2-Oxoglutarate + CoA + NAD+ <=> Succinyl-CoA + CO2 + NADH + H+ (R08549, EC 1.2.1.105). Catalysed by 2-oxoglutarate dehydrogenase E1 component: sucA; dihydrolipoyl dehydrogenase: CT3_09440, lpdA, odhL; 2-oxoglutarate dehydrogenase E2 component (dihydrolipoamide succinyltransferase): sucB.
  D-Glutamate <=> D-Glutamine. D-Glutamine + H2O <=> D-Glutamate + Ammonia (R01579, EC 3.5.1.38). Catalysed by glutamin-(asparagin-)ase: ansB.
  L-Glutamine <=> D-Glutamine (R00579, EC 5.1.1.10). Catalysed by amino-acid racemase: CT3_27480.
  (3S)-Citramalyl-CoA <=> (S)-2-Methylmalate. Succinyl-CoA + (S)-2-Methylmalate <=> Succinate + (3S)-Citramalyl-CoA (R03154, EC 2.8.3.22). Catalysed by itaconate CoA-transferase: CT3_00850.
  Succinate semialdehyde <=> 2,4-Dihydroxyhept-2-enedioate. Succinate semialdehyde + Pyruvate <=> 2,4-Dihydroxyhept-2-enedioate (R01647, EC 4.1.2.52). Catalysed by 4-hydroxy-2-oxoheptanedioate aldolase: CT3_05860.
  4-Hydroxybutanoic acid <=> Succinate semialdehyde. 4-Hydroxybutanoic acid + NAD+ <=> Succinate semialdehyde + NADH + H+ (R01644, EC 1.1.1.61). Catalysed by 4-hydroxybutyrate dehydrogenase: CT3_22930; 4-hydroxybutyrate dehydrogenase / sulfolactaldehyde 3-reductase: yihU.
  2-Methylpropanoyl-CoA <=> 2-Methylprop-2-enoyl-CoA. 2-Methylpropanoyl-CoA + Acceptor <=> 2-Methylprop-2-enoyl-CoA + Reduced acceptor (R02661, EC 1.3.8.1, 1.3.8.7). Catalysed by butyryl-CoA dehydrogenase: CT3_04670; acyl-CoA dehydrogenase: CT3_00840, CT3_05830, CT3_17090.
  2-Methylprop-2-enoyl-CoA <=> (S)-3-Hydroxyisobutyryl-CoA. 2-Methylprop-2-enoyl-CoA + H2O <=> (S)-3-Hydroxyisobutyryl-CoA (R04224, EC 4.2.1.17). Catalysed by enoyl-CoA hydratase: paaF.
  (S)-3-Hydroxyisobutyrate <=> (S)-Methylmalonate semialdehyde. (S)-3-Hydroxyisobutyrate + NAD+ <=> (S)-Methylmalonate semialdehyde + NADH + H+ (R05066, EC 1.1.1.31). Catalysed by 3-hydroxyisobutyrate dehydrogenase: mmsB (CT3_19510), CT3_38350.
  (S)-Methylmalonate semialdehyde <=> Propanoyl-CoA. (S)-Methylmalonate semialdehyde + CoA + NAD+ <=> Propanoyl-CoA + CO2 + NADH + H+ (R00935, EC 1.2.1.27). Catalysed by malonate-semialdehyde dehydrogenase (acetylating) / methylmalonate-semialdehyde dehydrogenase: mmsA, mmsA-2.
  (S)-Methylmalonate semialdehyde <=> Methylmalonate. (S)-Methylmalonate semialdehyde + NAD+ + H2O <=> Methylmalonate + NADH + H+ (R03869, EC 1.2.1.3). Catalysed by aldehyde dehydrogenase (NAD+): CT3_13900.
  (S)-Methylmalonate semialdehyde <=> L-3-Aminoisobutanoate. L-Alanine + (S)-Methylmalonate semialdehyde <=> Pyruvate + L-3-Aminoisobutanoate (R04187, EC 2.6.1.18). Catalysed by beta-alanine--pyruvate transaminase: CT3_41100.
  (9Z,12Z,15Z)-Octadecatrienoic acid <=> Phosphatidylcholine. Phosphatidylcholine + H2O <=> 1-Acyl-sn-glycero-3-phosphocholine + (9Z,12Z,15Z)-Octadecatrienoic acid (R07859, EC 3.1.1.4). Catalysed by phospholipase A1/A2: CT3_03700.
  (9Z,12Z,15Z)-Octadecatrienoic acid <=> Phosphatidylcholine. Phosphatidylcholine + H2O <=> 2-Acyl-sn-glycero-3-phosphocholine + (9Z,12Z,15Z)-Octadecatrienoic acid (R07860, EC 3.1.1.32). Catalysed by phospholipase A1/A2: CT3_03700.
  Phenylpyruvate <=> 2-Hydroxyphenylacetate. Phenylpyruvate + Oxygen <=> 2-Hydroxyphenylacetate + CO2 (R01372, EC 1.13.11.27). Catalysed by 4-hydroxyphenylpyruvate dioxygenase: hppD.
  2-Phenylacetamide <=> Phenylacetic acid. 2-Phenylacetamide + H2O <=> Phenylacetic acid + Ammonia (R02540, EC 3.5.1.4). Catalysed by amidase: CT3_33050, CT3_41210.

The pathway described above: Metabolic pathways - Comamonas terrigena
KEGG pathway ctez01100
